360115.5 (emmamglass/PATHGENN): Glycolysis / Gluconeogenesis
Organism: Coxiella burnetii RSA 331
22 reactions and 31 genes.
The model file names no subsystems; reactions are grouped by the subsystem or pathway that their identifiers have in BiGG, VMH, KEGG or MetaCyc, so a group may be only a fragment of its pathway.
Identifiers like stur:STURON_00823 are KEGG genes, often of other species, which seem to stand in for this genome's matching genes.

- Glucose-1-phosphate ⇌ D-glucose-6-phosphate in the cytosol. Phosphoglucomutase (EC 5.4.2.2, 5.4.2.5), encoded by stur:STURON_00823 or cbs:COXBURSA331_A0399.
- D-glucose-6-phosphate ⇌ beta-D-Glucose 6-phosphate in the cytosol. Glucose-6-Phosphate Isomerase (EC 5.1.3.15, 5.3.1.9), encoded by cbu:CBU_0848 or srh:BAY15_0072.
- beta-D-Glucose 6-phosphate ⇌ D-fructose-6-phosphate in the cytosol. Glucose-6-Phosphate Isomerase (EC 5.3.1.9), encoded by cbu:CBU_0848.
- 3-Phosphoglycerate ⇌ 2-Phospho-D-glycerate in the cytosol. 2-Phospho-D-glycerate 2,3-phosphomutase (EC 5.4.2.1, 5.4.2.11, 5.4.2.12), encoded by cbs:COXBURSA331_A1720.
- 2-Phospho-D-glycerate ⇌ H2O + Phosphoenolpyruvate in the cytosol. 14-3-2-protein (EC 4.2.1.11), encoded by cbu:CBU_1674.
- ATP + Oxaloacetate ⇌ ADP + CO2 + Phosphoenolpyruvate in the cytosol. ATP:oxaloacetate carboxy-lyase (transphosphorylating) (EC 4.1.1.49), encoded by cbu:CBU_2092.
- ADP + Phosphoenolpyruvate + H+ ⇌ ATP + Pyruvate in the cytosol. ATP:pyruvate 2-O-phosphotransferase (EC 2.7.1.40), encoded by cbs:COXBURSA331_A1978.
- TPP + Pyruvate + H+ → 2-Hydroxyethyl-ThPP + CO2 in the cytosol. pyruvate dehydrogenase E1 component alpha subunit (EC 1.2.4.1, 2.2.1.6, 4.1.1.1), encoded by cbu:CBU_0693 or cbu:CBU_0461 or cbu:CBU_0640 or cbs:COXBURSA331_A0753 or cbu:CBU_0692 or cbs:COXBURSA331_A0804.
- Lipoamide + 2-Hydroxyethyl-ThPP ⇌ TPP + S-Acetyldihydrolipoamide in the cytosol. 2-(alpha-Hydroxyethyl)thiamine diphosphate:lipoamide (EC 1.2.4.1), encoded by cbu:CBU_0693 or cbu:CBU_0461 or cbu:CBU_0640 or cbs:COXBURSA331_A0753 or cbu:CBU_0692 or cbs:COXBURSA331_A0804.
- Acetyl-CoA + Dihydrolipoamide ⇌ CoA + S-Acetyldihydrolipoamide in the cytosol. DIHYDLIPACETRANS-RXN (EC 2.3.1.12), encoded by cbs:COXBURSA331_A0570 or cbu:CBU_0638.
- H2O + Glucose-1-phosphate → ALPHA-D-GLUCOSE + Phosphate in the cytosol. Alpha-D-Glucose-1-Phosphate Phosphohydrolase (EC 3.1.3.10), encoded by ebt:EBL_c39340.
- NAD + Dihydrolipoamide-E ⇌ Enzyme N6-(lipoyl)lysine + NADH + H+ in the cytosol. Enzyme N6-(Dihydrolipoyl)Lysine:Nad+ Oxidoreductase; Dihydrolipoyl Dehydrogenase (EC 1.8.1.4), encoded by cbu:CBU_0463.
- Ethanol + NAD ⇌ NADH + H+ + Acetaldehyde in the cytosol. ALCOHOL-DEHYDROG-RXN (EC 1.1.1.1, 1.1.1.71), encoded by btm:MC28_2655 or jar:G7057_08870.
- ATP + 3-Phosphoglycerate ⇌ 1,3-Bisphospho-D-glycerate + ADP in the cytosol. 3-PGK (EC 2.7.2.3), encoded by cbs:COXBURSA331_A1979 or dsd:GD606_04755.
- NAD + Phosphate + Glyceraldehyde3-phosphate ⇌ NADH + H+ + 1,3-Bisphospho-D-glycerate in the cytosol. 3-phosphoglyceraldehyde dehydrogenase (EC 1.2.1.12, 1.2.1.59), encoded by cbu:CBU_1783 or xyk:GT347_12830.
- 6-O-phosphonato-alpha-D-glucopyranose ⇌ 6-O-phosphonato-beta-D-fructofuranose in the cytosol. RXN-6182 (EC 5.3.1.9), encoded by cbu:CBU_0848.
- H2O + 1,6-di-O-phosphonato-beta-D-fructofuranose ⇌ Phosphate + 6-O-phosphonato-beta-D-fructofuranose in the cytosol. D-fructose 1,6-diphosphatase (EC 3.1.3.11), encoded by cbu:CBU_0513.
- ATP + 6-O-phosphonato-beta-D-fructofuranose ⇌ ADP + H+ + 1,6-di-O-phosphonato-beta-D-fructofuranose in the cytosol. 6-phosphofructokinase (EC 2.7.1.11), encoded by cbu:CBU_0341 or cbs:COXBURSA331_A1422.
- 1,6-di-O-phosphonato-beta-D-fructofuranose ⇌ Glycerone-phosphate + Glyceraldehyde3-phosphate in the cytosol. 1,6-Diphosphofructose aldolase (EC 4.1.2.13), encoded by cbu:CBU_1778 or cbu:CBU_0513.
- Glyceraldehyde3-phosphate ⇌ Glycerone-phosphate in the cytosol. Triosephosphate Isomerase (EC 5.3.1.1), encoded by cbs:COXBURSA331_A1621.
- D-Glucose ⇌ beta-D-Glucose in the cytosol. Aldose 1-epimerase (EC 5.1.3.3), encoded by synp:Syn7502_02178.
- ATP + CoA + Acetate → PPi + AMP + Acetyl-CoA + H+ in the cytosol. Acetyl-Coa Synthetase (EC 6.2.1.1), encoded by pob:LPB03_14130.